Gluconeogenesis from L-Malic Acid (SMP0403376)

Organism: Campylobacter jejuni subsp. doylei 269.97
Category: Metabolite Pathway / Metabolic
Propagated by homology from SMP0000839

Summary:
Gluconeogenesis from L-malic acid starts from the introduction of L-malic acid into cytoplasm either through a C4 dicarboxylate / orotate:H+ symporter or a dicarboxylate transporter (succinic acid antiporter). L-malic acid is then metabolized through 3 possible ways: NAD driven malate dehydrogenase resulting in oxalacetic acid, NADP driven malate dehydrogenase B resulting pyruvic acid or malate dehydrogenase, NAD-requiring resulting in pyruvic acid. Oxalacetic acid is processed by phosphoenolpyruvate carboxykinase (ATP driven) while pyruvic acid is processed by phosphoenolpyruvate synthetase resulting in phosphoenolpyruvic acid. This compound is dehydrated by enolase resulting in an 2-phosphoglyceric acid which is then isomerized by 2,3-bisphosphoglycerate-independent phosphoglycerate mutase resulting in a 3-phosphoglyceric acid which is phosphorylated by an ATP driven phosphoglycerate kinase resulting in a glyceric acid 1,3-biphosphate. This compound undergoes an NADH driven glyceraldehyde 3-phosphate dehydrogenase reaction resulting in a D-Glyceraldehyde 3-phosphate which is first isomerized into dihydroxyacetone phosphate through an triosephosphate isomerase. D-glyceraldehyde 3-phosphate and Dihydroxyacetone phosphate react through a fructose biphosphate aldolase protein complex resulting in a fructose 1,6-biphosphate. Fructose 1,6-biphosphateis is metabolized by a fructose-1,6-bisphosphatase resulting in a Beta-D-fructofuranose 6-phosphate which is then isomerized into a Beta-D-glucose 6-phosphate through a glucose-6-phosphate isomerase.